One subsystem of blankName (saracardoso/Metabolic_Models), a genome-scale metabolic model of Homo sapiens: 53 reactions and 40 genes.

1. MAR04681, EC 4.1.1.28
   H+ + phenylalanine → CO2 + phenethylamine  (cytosol)
   Genes: DDC
   KEGG R00699; MetaNetX MNXR102650 Closed in the default model.

2. MAR04682, EC 1.4.3.4, 1.4.3.21
   H2O + O2 + phenethylamine → H+ + H2O2 + NH3 + phenylacetaldehyde  (cytosol)
   Genes: AOC1 or MAOB or AOC3 or AOC2 or MAOA
   KEGG R02613; MetaNetX MNXR102461 Closed in the default model.

3. MAR04683, EC 1.2.1.5, 1.2.1.39
   H2O + NAD+ + phenylacetaldehyde → 2 H+ + NADH + phenylacetate  (cytosol)
   Genes: ALDH3B1 or ALDH3A1 or ALDH3B2 or ALDH1A3
   Evidence: PMID 15230339
   KEGG R02536; MetaNetX MNXR95743 Closed in the default model.

4. MAR04686, EC 1.2.1.5
   2 H+ + NADPH + phenylacetate → H2O + NADP+ + phenylacetaldehyde  (cytosol)
   Genes: ALDH3B1 or ALDH3A1 or ALDH3B2 or ALDH1A3
   Evidence: PMID 17379813, 18621017
   KEGG R02537; MetaNetX MNXR95742 Closed in the default model.

5. Formation of Tyraminium
   H+ + NADPH + O2 + phenethylamine → H2O + NADP+ + tyramine  (cytosol)
   Evidence: PMID 23683503 Closed in the default model.

6. MAR08535, EC 2.8.2.1
   PAPS + tyramine → H+ + PAP + tyramine-O-sulfate  (cytosol)
   Genes: SULT1A1 or SULT1A2 or SULT1A4 or SULT1A3
   MetaNetX MNXR104984 Closed in the default model.

7. Formation of Dopamine
   H+ + NADPH + O2 + tyramine → dopamine + H2O + NADP+  (cytosol)
   Evidence: PMID 23683503 Closed in the default model.

8. MAR07689, EC 2.8.2.1
   dopamine + PAPS → dopamine-3-O-sulfate + H+ + PAP  (cytosol)
   Genes: SULT1A1 or SULT1A2 or SULT1A4 or SULT1A3
   MetaNetX MNXR97755

9. Dopamine 4-O-Sulfotransferase, EC 2.8.2.1
   dopamine + PAPS → H+ + PAP + Dopamine 4-O-Sulphate  (cytosol)
   Genes: SULT1A1 or SULT1A3
   Evidence: PMID 23683503

10. Dopamine 4-O-Glucuronidation, EC 2.4.1.17
   dopamine + UDP-glucuronate → H+ + UDP + Dopamine-4-O-Glucuronide  (cytosol)
   Genes: (CHPF and CHSY1) or CSGALNACT1 or CSGALNACT2 or CHSY3
   Evidence: PMID 19116261 Closed in the default model.

11. Dopamine 3-O-Glucuronidation, EC 2.4.1.17
   dopamine + UDP-glucuronate → H+ + UDP + Dopamine-3-O-Glucuronide  (cytosol)
   Genes: (CHPF and CHSY1) or CSGALNACT1 or CSGALNACT2 or CHSY3
   Evidence: PMID 23683503 Closed in the default model.

12. Tyrosinase: Dopamine Oxidation, EC 1.14.18.1
   2 dopamine + O2 → 2 dopamine-O-quinone + 2 H2O  (cytosol)
   Genes: TYR
   Evidence: PMID 10563835 Closed in the default model.

13. Dopamine-O-Quinone Cysteine Addition
   cysteine + dopamine-O-quinone → 5-S-Cysteinyldopamine  (cytosol)
   Evidence: PMID 9952424 Closed in the default model.

14. MAR04702, EC 4.1.1.-
   homogentisate + NADPH + O2 → CO2 + gentisate aldehyde + H2O + NADP+  (cytosol)
   KEGG R02518; MetaNetX MNXR107561

15. MAR04703, EC 1.2.1.29
   gentisate aldehyde + H2O + NAD+ → 2,5-dihydroxybenzoate + 2 H+ + NADH  (cytosol)
   Genes: AOX1
   Evidence: PMID 11569919, 16143537
   KEGG R02655; MetaNetX MNXR105348 Closed in the default model.

16. MAR04704, EC 1.2.3.1
   gentisate aldehyde + H2O + O2 → 2,5-dihydroxybenzoate + H+ + H2O2  (cytosol)
   Genes: AOX1
   Evidence: PMID 11569919, 16143537
   KEGG R02657; MetaNetX MNXR105349

17. MAR07701, EC 1.11.1.-, 1.6.3.1
   H+ + NADPH + O2 → H2O2 + NADP+  (cytosol)
   Genes: DUOX1 or DUOX2
   Rhea 11261, 11260; KEGG R07172; MetaNetX MNXR100492 Closed in the default model.

18. MAR08094
   noradrenaline + PAPS → H+ + norepinephrine sulfate + PAP  (cytosol)
   Genes: SULT1A3
   MetaNetX MNXR102016

19. MAR08529, EC 1.4.3.6, 1.4.3.21, 1.4.3.22
   H2O + methylamine + O2 → formaldehyde + H+ + H2O2 + NH3  (cytosol)
   Genes: AOC1 or AOC3 or AOC2
   KEGG R06154; MetaNetX MNXR101406 Closed in the default model.

20. MAR03935, EC 4.4.1.22
   formaldehyde + GSH ⇌ hydroxymethylglutathione  (cytosol)
   Genes: HMGCL
   KEGG R06982; MetaNetX MNXR105462, MNXR99239

21. MAR08530, EC 1.1.1.1
   formaldehyde + GSH + NAD+ → formylglutathione + H+ + NADH  (cytosol)
   Genes: ADHFE1 or ADH6 or ADH1A or ADH7 or ADH1B or ADH5 or ADH4 or ADH1C
   MetaNetX MNXR99238 Closed in the default model.

22. MAR08534, EC 2.8.2.1
   PAPS + triiodothyronine → 3,5,3-triiodothyronine-4-sulfate + H+ + PAP  (cytosol)
   Genes: SULT1A1 or SULT1A2 or SULT1A4 or SULT1A3
   MetaNetX MNXR104937 Closed in the default model.

23. MAR08537, EC 1.14.16.2
   O2 + tetrahydrobiopterin + tyrosine → 4alpha-hydroxytetrahydrobiopterin + L-dopa  (cytosol)
   Genes: TH
   KEGG R07212; MetaNetX MNXR104986 Closed in the default model.

24. MAR08542, EC 1.14.18.1
   2 L-dopa + O2 → 2 H2O + 2 L-dopaquinone  (cytosol)
   Genes: TYR
   Rhea 34288, 34287; KEGG R00045; MetaNetX MNXR104992 Closed in the default model.

25. MAR08541, EC 1.14.18.1
   O2 + 2 tyrosine → 2 L-dopa  (cytosol)
   Genes: TYR
   KEGG R00031; MetaNetX MNXR104991

26. Methylamine Oxidase, EC 1.4.3.6
   H2O + methylamine + O2 → formaldehyde + H2O2 + NH4+  (cytosol)
   Genes: AOC1 or AOC3 or AOC2
   Evidence: PMID 11136547, 14715500, 9131641
   Rhea 59421, 59420; MetaNetX MNXR101406 Closed in the default model.

27. Acetylation of Tyrosine, EC 2.3.1.1
   acetyl-CoA + tyrosine → CoA + H+ + N-Acetyl-Tyrosine  (mitochondria)
   Evidence: PMID 7705801, 2507878, 11005799 Closed in the default model.

28. Alternative Route for Formation of Succinylacetone, from Fumarylacetoacetate
   fumarylacetoacetate + H+ + NADH → NAD+ + Succinyl-Acetoacetate  (cytosol)
   Evidence: PMID 270706, 8790725, 12052898, 16448836, 7246125, 8776026

29. Alternative Route for Formation of Succinylacetone, from Succinyl-Acetoacetate
   H+ + Succinyl-Acetoacetate → CO2 + Succinylacetone  (cytosol)
   Evidence: PMID 270706, 8790725, 12052898, 16448836, 7246125, 8776026

30. Alternative Route for Formation of Succinylacetone, from Maleylacetoacetate
   4-maleylacetoacetate + H+ + NADH → NAD+ + Succinyl-Acetoacetate  (cytosol)
   Evidence: PMID 270706, 8790725, 12052898, 16448836, 7246125, 8776026 Closed in the default model.

31. Formation of Vanilpyruvic Acid from Vanilalanine, EC 2.6.1.2
   3-O-methyldopa + AKG → glutamate + Vanilpyruvic Acid  (cytosol)
   Genes: GPT2 or GPT Closed in the default model.

32. Formation of Vanil-Lactate
   H+ + NADH + Vanilpyruvic Acid → NAD+ + Vanil-Lactate  (cytosol) Closed in the default model.

33. Acetylation of 3-Methoxy-Tyrosine
   acetyl-CoA + 3-O-methyldopa → CoA + H+ + N-Acetylvanilalanine  (mitochondria) Closed in the default model.

34. 3, 4-Dihydroxyphenylethanol:NADP+ Reductase, EC 1.1.1.2
   3,4-dihydroxyphenylacetaldehyde + H+ + NADPH → NADP+ + 3,4-Dihydroxyphenylethanol  (cytosol)
   Genes: AKR1A1
   Evidence: PMID 10797558

35. Gamma-Glutamyltransferase, EC 2.3.2.2
   H2O + 5-S-glutathionyl-L-dopa → glutamate + 5-S-Cysteinylglycine Dopa  (extracellular)
   Genes: GGT5
   Evidence: PMID 9195564 Closed in the default model.

36. Cysteinylglycine Dipeptidase
   H2O + 5-S-Cysteinylglycine Dopa → glycine + 5-S-cysteinyldopa  (extracellular)
   Evidence: PMID 9195564 Closed in the default model.

37. MAR04685, EC 1.2.1.5, 1.2.1.39
   H2O + NAD+ + phenylacetaldehyde → 2 H+ + NADH + phenylacetate  (mitochondria)
   Genes: ALDH3B1 or ALDH3A1 or ALDH3B2 or ALDH1A3
   Evidence: PMID 15230339
   KEGG R02536; MetaNetX MNXR95743 Closed in the default model.

38. MAR04687, EC 1.2.1.5
   2 H+ + NADPH + phenylacetate → H2O + NADP+ + phenylacetaldehyde  (mitochondria)
   Genes: ALDH3B1 or ALDH3A1 or ALDH3B2 or ALDH1A3
   Evidence: PMID 17379813, 18621017
   KEGG R02537; MetaNetX MNXR95742 Closed in the default model.

39. MAR06988, EC 1.11.1.8
   2 H+ + H2O2 + 2 iodide → 2 H2O + iodine  (cytosol)
   Genes: TPO
   KEGG R02810; MetaNetX MNXR104857

40. MAR08543, EC 1.11.1.8
   3-iodo-L-tyrosine + iodine → 3,5-diiodo-L-tyrosine + H+ + iodide  (cytosol)
   Genes: TPO
   MetaNetX MNXR100792

41. MAR08544, EC 1.11.1.8
   iodine + tyrosine → 3-iodo-L-tyrosine + H+ + iodide  (cytosol)
   Genes: TPO
   MetaNetX MNXR100795

42. MAR08533, EC 1.14.18.1
   2 2-carboxy-2,3-dihydro-5,6-dihydroxyindole + O2 → 2 H2O + 2 L-dopachrome  (cytosol)
   Genes: TYR
   MetaNetX MNXR97753 Closed in the default model.

43. MAR09733
   H+ + L-dopachrome → CO2 + 5,6-dihydroxyindole  (cytosol)
   KEGG R03674; MetaNetX MNXR108330 Closed in the default model.

44. MAR09734, EC 1.14.18.1
   O2 + 2 5,6-dihydroxyindole → 2 H2O + 2 indole-5,6-quinone  (cytosol)
   Genes: TYR
   Rhea 33516, 33515; KEGG R04884; MetaNetX MNXR109190 Closed in the default model.

45. MAR08540
   5,6-dihydroxyindole-2-carboxylate + O2 + indole-5,6-quinone → H2O + eumelanin  (cytosol)
   MetaNetX MNXR104987 Closed in the default model.

46. RE3198C
   H+ + L-dopachrome + NADH → 2-carboxy-2,3-dihydro-5,6-dihydroxyindole + NAD+  (cytosol)
   Evidence: PMID 11744399
   MetaNetX MNXR103828 Closed in the default model.

47. L-Dopachrome Decarboxylation
   H+ + L-dopachrome → CO2 + dopaminochrome  (cytosol)
   Evidence: PMID 23683503 Closed in the default model.

48. 2, 3-Dihydro-1H-Indole-5, 6-Dione Tautomerization
   2,3-Dihydro-1H-Indole-5,6-Dione ⇌ dopaminochrome  (cytosol)

49. Tyrosinase: 5, 6-Dihydroxyindole Oxygen Oxidoreductase, EC 1.14.18.1
   2 dopaminochrome + O2 → 2 H2O + 2 indole-5,6-quinone  (cytosol)
   Genes: TYR
   Evidence: PMID 24548101 Closed in the default model.

50. Leukoaminochrome Autoxidation
   leukoaminochrome + O2 → H2O2 + 2,3-Dihydro-1H-Indole-5,6-Dione  (cytosol)
   Evidence: PMID 22966478

51. Dt-Diaphorase: NADP Quinone Oxireductase
   H+ + NADPH + 2,3-Dihydro-1H-Indole-5,6-Dione → leukoaminochrome + NADP+  (cytosol)
   Genes: NQO1
   Evidence: PMID 22966478 Closed in the default model.

52. Dt-Diaphorase: NAD Quinone Oxireductase
   H+ + NADH + 2,3-Dihydro-1H-Indole-5,6-Dione → leukoaminochrome + NAD+  (cytosol)
   Genes: NQO1
   Evidence: PMID 22966478 Closed in the default model.

53. 2, 3-Dihydro-1H-Indole-5, 6-Dione Glutathione Conjugation, EC 2.5.1.18
   GSH + 2,3-Dihydro-1H-Indole-5,6-Dione → 4-S-Glutathionyl-5,6-Dihydroxyindoline  (cytosol)
   Genes: GSTM2
   Evidence: PMID 24548101 Closed in the default model.

Subsystem: Tyrosine metabolism